One subsystem of KBase model GCF_000092045.1, a genome-scale metabolic model of Rhizobium etli CFN 42: 9 reactions and 7 genes.
The model file names no subsystems; reactions are grouped by the subsystem or pathway that their identifiers have in BiGG, VMH, KEGG or MetaCyc, so a group may be only a fragment of its pathway.

1. D-ribulose 5-phosphate formate-lyase (L-3,4-dihydroxybutan-2-one 4-phosphate-forming), EC 4.1.99.12
   D-Ribulose5-phosphate => Formate + H+ + 3-4-dihydroxy-2-butanone4-phosphate  (cytosol)
   Genes: RHE_RS30025 and RHE_RS04710
   KEGG R07281

2. 5-amino-6-(D-ribitylamino)uracil butanedionetransferase, EC 2.5.1.78
   4--1-D-Ribitylamino-5-aminouracil + 3-4-dihydroxy-2-butanone4-phosphate <=> 2 H2O + Phosphate + H+ + 6-7-Dimethyl-8--1-D-ribityllumazine  (cytosol)
   Genes: RHE_RS13755 and RHE_RS07785
   KEGG R04457

3. 6,7-Dimethyl-8-(1-D-ribityl)lumazine:6,7-dimethyl-8-(1-D-ribityl)lumazine 2,3-butanediyltransferase, EC 2.5.1.9
   H+ + 2 6-7-Dimethyl-8--1-D-ribityllumazine => Riboflavin + 4--1-D-Ribitylamino-5-aminouracil  (cytosol)
   Genes: RHE_RS07710
   KEGG R00066

4. ATP:riboflavin 5'-phosphotransferase, EC 2.7.1.26
   ATP + Riboflavin <=> ADP + FMN + H+  (cytosol)
   Genes: RHE_RS04185
   KEGG R00549

5. ATP:FMN adenylyltransferase, EC 2.7.7.2
   ATP + FMN => PPi + FAD  (cytosol)
   Genes: RHE_RS04185
   KEGG R00161

6. GTP 7,8-8,9-dihydrolase (diphosphate-forming), EC 3.5.4.25
   3 H2O + GTP => PPi + Formate + 3 H+ + 2,5-Diamino-6-(5'-phosphoribosylamino)-4-pyrimidineone  (cytosol)
   Genes: RHE_RS30025 and RHE_RS04710
   KEGG R00425

7. 2,5-Diamino-6-hydroxy-4-(5-phosphoribosylamino)-pyrimidine 2-aminohydrolase, EC 3.5.4.26
   H2O + H+ + 2,5-Diamino-6-(5'-phosphoribosylamino)-4-pyrimidineone => NH3 + 5-Amino-6--5-phosphoribosylaminouracil  (cytosol)
   Genes: RHE_RS07705
   KEGG R03459

8. 5-amino-6-(5-phosphoribitylamino)uracil:NADP+ 1'-oxidoreductase, EC 1.1.1.193
   NADP + 5-Amino-6--5-phosphoribitylaminouracil <=> NADPH + H+ + 5-Amino-6--5-phosphoribosylaminouracil  (cytosol)
   Genes: RHE_RS07705
   KEGG R03458

9. pyrimidine phosphatase, EC 3.1.3.-, 3.1.3.104
   H2O + 5-Amino-6--5-phosphoribitylaminouracil => Phosphate + 4--1-D-Ribitylamino-5-aminouracil  (cytosol)
   KEGG R07280

Subsystem: Riboflavin metabolism